A KEGG organism pathway
Organism: Mycobacterium vicinigordonae (Prokaryotes > Bacteria > Actinomycetota > Mycobacterium) (part 5 of 9)
Projected from a reference pathway through KEGG orthologs, so not all of it need apply to this organism.

[Reaction sequence 64]
8) (3S)-3-Hydroxyadipyl-CoA <=> 3-Oxoadipyl-CoA. (3S)-3-Hydroxyadipyl-CoA + NAD+ <=> 3-Oxoadipyl-CoA + NADH + H+ (R06941, EC 1.1.1.157, 1.1.1.35). Catalysed by 3-hydroxybutyryl-CoA dehydrogenase: H0P51_04050, H0P51_06540; 3-hydroxyacyl-CoA dehydrogenase / enoyl-CoA hydratase / 3-hydroxybutyryl-CoA epimerase: H0P51_23960.
9) 3-Oxoadipyl-CoA <=> Succinyl-CoA. Succinyl-CoA + Acetyl-CoA <=> CoA + 3-Oxoadipyl-CoA (R00829, EC 2.3.1.16). Catalysed by acetyl-CoA acyltransferase: H0P51_25685, H0P51_25735, H0P51_28040, H0P51_00680, H0P51_00825, H0P51_06515, H0P51_10650, H0P51_13900, H0P51_20635, H0P51_21065, H0P51_21795, H0P51_21970, H0P51_24305, H0P51_27760.

[Reaction sequence 65 (genes listed for only part of it)]
1) GTP <=> 2,5-Diamino-6-(5-phospho-D-ribosylamino)pyrimidin-4(3H)-one. GTP + 4 H2O <=> Formate + 2,5-Diamino-6-(5-phospho-D-ribosylamino)pyrimidin-4(3H)-one + 2 Orthophosphate (R00425, EC 3.5.4.25). Catalysed by 3,4-dihydroxy 2-butanone 4-phosphate synthase / GTP cyclohydrolase II: H0P51_12075, H0P51_15340, H0P51_27830.
2) 2,5-Diamino-6-(5-phospho-D-ribosylamino)pyrimidin-4(3H)-one <=> 5-Amino-6-(5'-phosphoribosylamino)uracil. 2,5-Diamino-6-(5-phospho-D-ribosylamino)pyrimidin-4(3H)-one + H2O <=> 5-Amino-6-(5'-phosphoribosylamino)uracil + Ammonia (R03459, EC 3.5.4.26). Catalysed by diaminohydroxyphosphoribosylaminopyrimidine deaminase / 5-amino-6-(5-phosphoribosylamino)uracil reductase: ribD (H0P51_12055).
3) 5-Amino-6-(5'-phosphoribosylamino)uracil <=> 5-Amino-6-(5'-phospho-D-ribitylamino)uracil. 5-Amino-6-(5'-phospho-D-ribitylamino)uracil + NADP+ <=> 5-Amino-6-(5'-phosphoribosylamino)uracil + NADPH + H+ (R03458, EC 1.1.1.193). Catalysed by diaminohydroxyphosphoribosylaminopyrimidine deaminase / 5-amino-6-(5-phosphoribosylamino)uracil reductase: ribD.
4) 5-Amino-6-(5'-phospho-D-ribitylamino)uracil <=> 5-Amino-6-(1-D-ribitylamino)uracil. Reaction R07280. No gene is listed for this step.
5) New starting compound: D-Ribulose 5-phosphate <=> L-3,4-Dihydroxybutan-2-one 4-phosphate. D-Ribulose 5-phosphate <=> L-3,4-Dihydroxybutan-2-one 4-phosphate + Formate (R07281, EC 4.1.99.12). Catalysed by 3,4-dihydroxy 2-butanone 4-phosphate synthase / GTP cyclohydrolase II: H0P51_12075, H0P51_15340, H0P51_27830.
6) 5-Amino-6-(1-D-ribitylamino)uracil + L-3,4-Dihydroxybutan-2-one 4-phosphate <=> 6,7-Dimethyl-8-(D-ribityl)lumazine. 5-Amino-6-(1-D-ribitylamino)uracil + L-3,4-Dihydroxybutan-2-one 4-phosphate <=> 6,7-Dimethyl-8-(D-ribityl)lumazine + 2 H2O + Orthophosphate (R04457, EC 2.5.1.78). Catalysed by 6,7-dimethyl-8-ribityllumazine synthase: H0P51_12080.
7) 6,7-Dimethyl-8-(D-ribityl)lumazine <=> Riboflavin. 2 6,7-Dimethyl-8-(D-ribityl)lumazine <=> Riboflavin + 5-Amino-6-(1-D-ribitylamino)uracil (R00066, EC 2.5.1.9). Catalysed by riboflavin synthase: H0P51_12070.
8) Riboflavin <=> FMN. ATP + Riboflavin <=> ADP + FMN (R00549, EC 2.7.1.26). Catalysed by riboflavin kinase / FMN adenylyltransferase: H0P51_10675.
9) FMN <=> FAD. ATP + FMN <=> Diphosphate + FAD (R00161, EC 2.7.7.2). Catalysed by riboflavin kinase / FMN adenylyltransferase: H0P51_10675.

[Reaction sequence 66 (genes listed for only part of it)]
1) L-Leucine <=> 4-Methyl-2-oxopentanoate. L-Leucine + 2-Oxoglutarate <=> 4-Methyl-2-oxopentanoate + L-Glutamate (R01090, EC 2.6.1.42). Catalysed by branched-chain amino acid aminotransferase: H0P51_17070.
2) 4-Methyl-2-oxopentanoate + Enzyme N6-(lipoyl)lysine => [Dihydrolipoyllysine-residue (2-methylpropanoyl)transferase] S-(3-methylbutanoyl)dihydrolipoyllysine. 4-Methyl-2-oxopentanoate + Thiamin diphosphate <=> 3-Methyl-1-hydroxybutyl-ThPP + CO2 (R07601, EC 1.2.4.4). Catalysed by 2-oxoisovalerate dehydrogenase E1 component subunit alpha: H0P51_10285; 2-oxoisovalerate dehydrogenase E1 component subunit beta: H0P51_10290; 2-oxoisovalerate dehydrogenase E1 component: H0P51_08525. Then: 3-Methyl-1-hydroxybutyl-ThPP + Enzyme N6-(lipoyl)lysine <=> [Dihydrolipoyllysine-residue (2-methylpropanoyl)transferase] S-(3-methylbutanoyl)dihydrolipoyllysine + Thiamin diphosphate (R07602, EC 1.2.4.4). Catalysed by 2-oxoisovalerate dehydrogenase E1 component subunit alpha: H0P51_10285; 2-oxoisovalerate dehydrogenase E1 component subunit beta: H0P51_10290; 2-oxoisovalerate dehydrogenase E1 component: H0P51_08525.
3) [Dihydrolipoyllysine-residue (2-methylpropanoyl)transferase] S-(3-methylbutanoyl)dihydrolipoyllysine <=> 3-Methylbutanoyl-CoA + Enzyme N6-(dihydrolipoyl)lysine. 3-Methylbutanoyl-CoA + Enzyme N6-(dihydrolipoyl)lysine <=> CoA + [Dihydrolipoyllysine-residue (2-methylpropanoyl)transferase] S-(3-methylbutanoyl)dihydrolipoyllysine (R04097, EC 2.3.1.168). Catalysed by 2-oxoisovalerate dehydrogenase E2 component (dihydrolipoyl transacylase): H0P51_10295.
4) Enzyme N6-(dihydrolipoyl)lysine <=> Enzyme N6-(lipoyl)lysine. Reaction R07618 (lpdA), as in step 6 of reaction sequence 4.
5) From the product of step 3: 3-Methylbutanoyl-CoA <=> 3-Methylcrotonyl-CoA. 3-Methylbutanoyl-CoA + FAD <=> 3-Methylcrotonyl-CoA + FADH2 (R04095, EC 1.3.8.7). Catalysed by acyl-CoA dehydrogenase: H0P51_00055, H0P51_00175, H0P51_00595, H0P51_00650, H0P51_00685, H0P51_00910, H0P51_01065, H0P51_01725, H0P51_02040, H0P51_02450, H0P51_02750, H0P51_07175, H0P51_07430, H0P51_09580, H0P51_13765, H0P51_17900, H0P51_23285, H0P51_24310, H0P51_27165.
6) 3-Methylcrotonyl-CoA <=> 3-Methylglutaconyl-CoA. ATP + 3-Methylcrotonyl-CoA + HCO3- <=> ADP + Orthophosphate + 3-Methylglutaconyl-CoA (R04138, EC 6.4.1.4). Catalysed by 3-methylcrotonyl-CoA carboxylase alpha subunit: H0P51_19350; 3-methylcrotonyl-CoA carboxylase beta subunit: H0P51_19355.
7) 3-Methylglutaconyl-CoA <=> (S)-3-Hydroxy-3-methylglutaryl-CoA. Reaction R02085. No gene is listed for this step.
8) (S)-3-Hydroxy-3-methylglutaryl-CoA <=> Acetoacetate. (S)-3-Hydroxy-3-methylglutaryl-CoA <=> Acetyl-CoA + Acetoacetate (R01360, EC 4.1.3.4). Catalysed by hydroxymethylglutaryl-CoA lyase: H0P51_07185, H0P51_20650.

[Reaction sequence 67 (genes listed for only part of it)]
1) Chorismate <=> Isochorismate (R01717, EC 5.4.4.2). Catalysed by isochorismate synthase: H0P51_06680.
2) Isochorismate <=> 2-Succinyl-5-enolpyruvyl-6-hydroxy-3-cyclohexene-1-carboxylate. Isochorismate + 2-Oxoglutarate <=> 2-Succinyl-5-enolpyruvyl-6-hydroxy-3-cyclohexene-1-carboxylate + CO2 (R08165, EC 2.2.1.9). Catalysed by 2-succinyl-5-enolpyruvyl-6-hydroxy-3-cyclohexene-1-carboxylate synthase: H0P51_04500.
3) 2-Succinyl-5-enolpyruvyl-6-hydroxy-3-cyclohexene-1-carboxylate <=> (1R,6R)-6-Hydroxy-2-succinylcyclohexa-2,4-diene-1-carboxylate. Reaction R08166. No gene is listed for this step.
4) (1R,6R)-6-Hydroxy-2-succinylcyclohexa-2,4-diene-1-carboxylate <=> 2-Succinylbenzoate. 2-Succinylbenzoate + H2O <=> (1R,6R)-6-Hydroxy-2-succinylcyclohexa-2,4-diene-1-carboxylate (R04031, EC 4.2.1.113). Catalysed by o-succinylbenzoate synthase: H0P51_04480.
5) 2-Succinylbenzoate <=> 2-Succinylbenzoyl-CoA. ATP + 2-Succinylbenzoate + CoA <=> AMP + Diphosphate + 2-Succinylbenzoyl-CoA (R04030, EC 6.2.1.26). Catalysed by o-succinylbenzoate---CoA ligase: H0P51_04420.
6) 2-Succinylbenzoyl-CoA <=> 1,4-Dihydroxy-2-naphthoyl-CoA. 2-Succinylbenzoyl-CoA <=> 1,4-Dihydroxy-2-naphthoyl-CoA + H2O (R07263, EC 4.1.3.36). Catalysed by naphthoate synthase: H0P51_04455.
7) 1,4-Dihydroxy-2-naphthoyl-CoA <=> 1,4-Dihydroxy-2-naphthoate. 1,4-Dihydroxy-2-naphthoyl-CoA + H2O <=> 1,4-Dihydroxy-2-naphthoate + CoA (R07262, EC 3.1.2.28). Catalysed by 1,4-dihydroxy-2-naphthoyl-CoA hydrolase: H0P51_14770.
8) 1,4-Dihydroxy-2-naphthoate + all-trans-Polyprenyl diphosphate <=> Demethylmenaquinol. all-trans-Polyprenyl diphosphate + 1,4-Dihydroxy-2-naphthoate <=> Demethylmenaquinol + Diphosphate + CO2 (R10757, EC 2.5.1.74). Catalysed by 1,4-dihydroxy-2-naphthoate polyprenyltransferase: H0P51_04395.
9) Demethylmenaquinol <=> Menaquinol. Demethylmenaquinol + S-Adenosyl-L-methionine <=> Menaquinol + S-Adenosyl-L-homocysteine (R09736, EC 2.1.1.163). Catalysed by demethylmenaquinone methyltransferase / 2-methoxy-6-polyprenyl-1,4-benzoquinol methylase: H0P51_04515, H0P51_09265.

[Reaction sequence 68 (genes listed for only part of it)]
1) Phosphoenolpyruvate + D-Erythrose 4-phosphate <=> 2-Dehydro-3-deoxy-D-arabino-heptonate 7-phosphate. Phosphoenolpyruvate + D-Erythrose 4-phosphate + H2O <=> 2-Dehydro-3-deoxy-D-arabino-heptonate 7-phosphate + Orthophosphate (R01826, EC 2.5.1.54). Catalysed by 3-deoxy-7-phosphoheptulonate synthase: H0P51_16905.
2) 2-Dehydro-3-deoxy-D-arabino-heptonate 7-phosphate <=> 3-Dehydroquinate. 2-Dehydro-3-deoxy-D-arabino-heptonate 7-phosphate <=> 3-Dehydroquinate + Orthophosphate (R03083, EC 4.2.3.4). Catalysed by 3-dehydroquinate synthase: H0P51_11790.
3) 3-Dehydroquinate <=> 3-Dehydroshikimate. 3-Dehydroquinate <=> 3-Dehydroshikimate + H2O (R03084, EC 4.2.1.10). Catalysed by 3-dehydroquinate dehydratase II: aroQ (H0P51_11795).
4) 3-Dehydroshikimate <=> Shikimate. Reaction R02413. No gene is listed for this step.
5) Shikimate <=> Shikimate 3-phosphate. ATP + Shikimate <=> ADP + Shikimate 3-phosphate (R02412, EC 2.7.1.71). Catalysed by shikimate kinase: H0P51_11785.
6) Shikimate 3-phosphate <=> 5-O-(1-Carboxyvinyl)-3-phosphoshikimate. Phosphoenolpyruvate + Shikimate 3-phosphate <=> Orthophosphate + 5-O-(1-Carboxyvinyl)-3-phosphoshikimate (R03460, EC 2.5.1.19). Catalysed by 3-phosphoshikimate 1-carboxyvinyltransferase: aroA (H0P51_06530).
7) 5-O-(1-Carboxyvinyl)-3-phosphoshikimate <=> Chorismate. 5-O-(1-Carboxyvinyl)-3-phosphoshikimate <=> Chorismate + Orthophosphate (R01714, EC 4.2.3.5). Catalysed by chorismate synthase: aroC (H0P51_11780).

[Reaction sequence 69]
1) L-Glutamine <=> Carbamoyl phosphate. Reaction R00575 (carB, carA), as in step 2 of reaction sequence 24.
2) Carbamoyl phosphate <=> N-Carbamoyl-L-aspartate. Carbamoyl phosphate + L-Aspartate <=> Orthophosphate + N-Carbamoyl-L-aspartate (R01397, EC 2.1.3.2). Catalysed by aspartate carbamoyltransferase catalytic subunit: H0P51_11930.
3) N-Carbamoyl-L-aspartate <=> (S)-Dihydroorotate. (S)-Dihydroorotate + H2O <=> N-Carbamoyl-L-aspartate (R01993, EC 3.5.2.3). Catalysed by dihydroorotase: H0P51_11935.
4) (S)-Dihydroorotate <=> Orotate. (S)-Dihydroorotate + Quinone <=> Orotate + Hydroquinone (R01868, EC 1.3.5.2). Catalysed by dihydroorotate dehydrogenase: H0P51_16655.
5) Orotate + 5-Phospho-alpha-D-ribose 1-diphosphate <=> Orotidine 5'-phosphate. Orotidine 5'-phosphate + Diphosphate <=> Orotate + 5-Phospho-alpha-D-ribose 1-diphosphate (R01870, EC 2.4.2.10). Catalysed by orotate phosphoribosyltransferase: H0P51_03470.
6) Orotidine 5'-phosphate <=> UMP. Orotidine 5'-phosphate <=> UMP + CO2 (R00965, EC 4.1.1.23). Catalysed by orotidine-5'-phosphate decarboxylase: pyrF (H0P51_11955).

[Reaction sequence 70]
1) 5-Amino-6-(1-D-ribitylamino)uracil <=> 5-Amino-5-(4-hydroxybenzyl)-6-(D-ribitylimino)-5,6-dihydrouracil. 5-Amino-6-(1-D-ribitylamino)uracil + L-Tyrosine + S-Adenosyl-L-methionine <=> 5-Amino-5-(4-hydroxybenzyl)-6-(D-ribitylimino)-5,6-dihydrouracil + Iminoglycine + L-Methionine + 5'-Deoxyadenosine (R12161, EC 2.5.1.147). Catalysed by FO synthase: H0P51_21610.
2) 5-Amino-5-(4-hydroxybenzyl)-6-(D-ribitylimino)-5,6-dihydrouracil <=> 7,8-Didemethyl-8-hydroxy-5-deazariboflavin. 5-Amino-5-(4-hydroxybenzyl)-6-(D-ribitylimino)-5,6-dihydrouracil + S-Adenosyl-L-methionine <=> 7,8-Didemethyl-8-hydroxy-5-deazariboflavin + Ammonia + L-Methionine + 5'-Deoxyadenosine (R12162, EC 4.3.1.32). Catalysed by FO synthase: H0P51_21610.
3) New starting compound: (2S)-2-Phospholactate <=> (2S)-Lactyl-2-diphospho-5'-guanosine. (2S)-2-Phospholactate + GTP <=> (2S)-Lactyl-2-diphospho-5'-guanosine + Diphosphate (R09397, EC 2.7.7.68). Catalysed by 2-phospho-L-lactate/phosphoenolpyruvate guanylyltransferase: cofC (H0P51_09495).
4) (2S)-Lactyl-2-diphospho-5'-guanosine + 7,8-Didemethyl-8-hydroxy-5-deazariboflavin <=> Coenzyme F420-0. 7,8-Didemethyl-8-hydroxy-5-deazariboflavin + (2S)-Lactyl-2-diphospho-5'-guanosine <=> Coenzyme F420-0 + GMP (R09398, EC 2.7.8.28). Catalysed by LPPG:FO 2-phospho-L-lactate transferase: H0P51_06360, H0P51_22655.
5) Coenzyme F420-0 <=> Coenzyme F420-1. Coenzyme F420-0 + GTP + L-Glutamate <=> Coenzyme F420-1 + GDP + Orthophosphate (R09399, EC 6.3.2.31). Catalysed by dehydro coenzyme F420 reductase / coenzyme F420-0:L-glutamate ligase / coenzyme F420-1:gamma-L-glutamate ligase: H0P51_06355.
6) Coenzyme F420-1 <=> Coenzyme F420. Coenzyme F420-1 + GTP + L-Glutamate <=> Coenzyme F420 + GDP + Orthophosphate (R09400, EC 6.3.2.34). Catalysed by dehydro coenzyme F420 reductase / coenzyme F420-0:L-glutamate ligase / coenzyme F420-1:gamma-L-glutamate ligase: H0P51_06355.

[Reaction sequence 71 (genes listed for only part of it)]
1) Sulfur-carrier protein <=> Adenylyl-[sulfur-carrier protein]. Reaction R07459. No gene is listed for this step.
2) Adenylyl-[sulfur-carrier protein] <=> Thiocarboxy-[sulfur-carrier protein]. Reaction R07461. No gene is listed for this step.
3) New starting compound: Glycine <=> Iminoglycine. Glycine + Oxygen <=> Iminoglycine + Hydrogen peroxide (R07463, EC 1.4.3.19). Catalysed by glycine oxidase: thiO (H0P51_03710).
4) 1-Deoxy-D-xylulose 5-phosphate + Iminoglycine + Thiocarboxy-[sulfur-carrier protein] <=> 2-[(2R,5Z)-2-Carboxy-4-methylthiazol-5(2H)-ylidene]ethyl phosphate. 1-Deoxy-D-xylulose 5-phosphate + Iminoglycine + Thiocarboxy-[sulfur-carrier protein] <=> 2-[(2R,5Z)-2-Carboxy-4-methylthiazol-5(2H)-ylidene]ethyl phosphate + Sulfur-carrier protein + 2 H2O (R10247, EC 2.8.1.10). Catalysed by thiazole synthase: H0P51_03720.
5) 2-[(2R,5Z)-2-Carboxy-4-methylthiazol-5(2H)-ylidene]ethyl phosphate <=> 2-(2-Carboxy-4-methylthiazol-5-yl)ethyl phosphate. Reaction R09977. No gene is listed for this step.
6) New starting compound: Aminoimidazole ribotide <=> 4-Amino-2-methyl-5-(phosphooxymethyl)pyrimidine. Aminoimidazole ribotide + S-Adenosyl-L-methionine <=> 4-Amino-2-methyl-5-(phosphooxymethyl)pyrimidine + 5'-Deoxyadenosine + L-Methionine + Formate + CO (R03472, EC 4.1.99.17). Catalysed by phosphomethylpyrimidine synthase: thiC (H0P51_03780).
7) 4-Amino-2-methyl-5-(phosphooxymethyl)pyrimidine <=> 4-Amino-5-hydroxymethyl-2-methylpyrimidine diphosphate. ATP + 4-Amino-2-methyl-5-(phosphooxymethyl)pyrimidine <=> ADP + 4-Amino-5-hydroxymethyl-2-methylpyrimidine diphosphate (R04509, EC 2.7.4.7). Catalysed by hydroxymethylpyrimidine/phosphomethylpyrimidine kinase: thiD (H0P51_03775).
8) 4-Amino-5-hydroxymethyl-2-methylpyrimidine diphosphate + 2-(2-Carboxy-4-methylthiazol-5-yl)ethyl phosphate <=> Thiamin monophosphate. 4-Amino-5-hydroxymethyl-2-methylpyrimidine diphosphate + 2-(2-Carboxy-4-methylthiazol-5-yl)ethyl phosphate <=> Thiamin monophosphate + Diphosphate + CO2 (R10712, EC 2.5.1.3). Catalysed by thiamine-phosphate pyrophosphorylase: H0P51_03705.
9) Thiamin monophosphate <=> Thiamin diphosphate. ATP + Thiamin monophosphate <=> ADP + Thiamin diphosphate (R00617, EC 2.7.4.16). Catalysed by thiamine-monophosphate kinase: H0P51_09515.

[Reaction sequence 72 (genes listed for only part of it)]
1) Chorismate <=> Anthranilate. Chorismate + Ammonia <=> Anthranilate + Pyruvate + H2O (R00985, EC 4.1.3.27). Catalysed by anthranilate synthase component I: H0P51_13030. Alternatively: Chorismate + L-Glutamine <=> Anthranilate + Pyruvate + L-Glutamate (R00986, EC 4.1.3.27). Catalysed by anthranilate synthase component I: H0P51_13030.
2) Anthranilate <=> N-(5-Phospho-D-ribosyl)anthranilate. Reaction R01073. No gene is listed for this step.
3) N-(5-Phospho-D-ribosyl)anthranilate <=> 1-(2-Carboxyphenylamino)-1-deoxy-D-ribulose 5-phosphate (R03509, EC 5.3.1.24). Catalysed by phosphoribosyl isomerase A: priA.
4) 1-(2-Carboxyphenylamino)-1-deoxy-D-ribulose 5-phosphate <=> Indoleglycerol phosphate. 1-(2-Carboxyphenylamino)-1-deoxy-D-ribulose 5-phosphate <=> Indoleglycerol phosphate + CO2 + H2O (R03508, EC 4.1.1.48). Catalysed by indole-3-glycerol phosphate synthase: trpC (H0P51_13040).
5) Indoleglycerol phosphate <=> L-Tryptophan. L-Serine + Indoleglycerol phosphate <=> L-Tryptophan + D-Glyceraldehyde 3-phosphate + H2O (R02722, EC 4.2.1.20). Catalysed by tryptophan synthase alpha chain: H0P51_13050; tryptophan synthase beta chain: trpB (H0P51_13045).

[Reaction sequence 73 (genes listed for only part of it)]
1) D-Glucose 1-phosphate <=> ADP-glucose. Reaction R00948 (glgC), as in step 3 of reaction sequence 44.
2) ADP-glucose <=> Amylose. Reaction R02421. No gene is listed for this step.
3) Amylose <=> Starch. Reaction R02110 (glgB, H0P51_09225), as in step 5 of reaction sequence 44.
4) Starch <=> Maltodextrin. Starch + n H2O <=> (n+1) Maltodextrin (R11261, EC 3.2.1.68). Catalysed by isoamylase: glgX (H0P51_12840), glgX (H0P51_14190).
5) Maltodextrin <=> 1-alpha-D-[(1->4)-alpha-D-Glucosyl](n-1)-alpha-D-glucopyranoside (R01824, EC 5.4.99.15). Catalysed by (1->4)-alpha-D-glucan 1-alpha-D-glucosylmutase: treY (H0P51_12835).
6) 1-alpha-D-[(1->4)-alpha-D-Glucosyl](n-1)-alpha-D-glucopyranoside <=> alpha,alpha-Trehalose. 1-alpha-D-[(1->4)-alpha-D-Glucosyl](n-1)-alpha-D-glucopyranoside + H2O <=> alpha,alpha-Trehalose + Maltodextrin (R11256, EC 3.2.1.141). Catalysed by maltooligosyltrehalose trehalohydrolase: treZ (H0P51_12830).

[Reaction sequence 74 (genes listed for only part of it)]
1) GTP <=> (8S)-3',8-Cyclo-7,8-dihydroguanosine 5'-triphosphate. GTP + S-Adenosyl-L-methionine + Reduced acceptor <=> (8S)-3',8-Cyclo-7,8-dihydroguanosine 5'-triphosphate + 5'-Deoxyadenosine + L-Methionine + Acceptor (R09394, EC 4.1.99.22). Catalysed by GTP 3',8-cyclase: moaA (H0P51_23885).
2) (8S)-3',8-Cyclo-7,8-dihydroguanosine 5'-triphosphate <=> Precursor Z. (8S)-3',8-Cyclo-7,8-dihydroguanosine 5'-triphosphate + H2O <=> Precursor Z + Diphosphate (R11372, EC 4.6.1.17). Catalysed by cyclic pyranopterin monophosphate synthase: moaC (H0P51_23910).
3) Precursor Z <=> Molybdopterin. Precursor Z + 2 Thiocarboxy-[sulfur-carrier protein] <=> Molybdopterin + 2 Sulfur-carrier protein (R09395, EC 2.8.1.12). Catalysed by molybdopterin synthase catalytic subunit: H0P51_23900.
4) Molybdopterin <=> Adenylated molybdopterin. Reaction R09726. No gene is listed for this step.
5) Adenylated molybdopterin <=> Molybdoenzyme molybdenum cofactor. Adenylated molybdopterin + Molybdate <=> Molybdoenzyme molybdenum cofactor + AMP + H2O (R09735, EC 2.10.1.1). Catalysed by molybdopterin molybdotransferase: H0P51_03860, H0P51_23125.

[Reaction sequence 75]
1) Chorismate <=> Prephenate (R01715, EC 5.4.99.5). Catalysed by chorismate mutase: H0P51_15055, H0P51_23395.
2) Prephenate <=> Phenylpyruvate. Prephenate <=> Phenylpyruvate + H2O + CO2 (R01373, EC 4.2.1.51). Catalysed by prephenate dehydratase: pheA (H0P51_27595).
3) Phenylpyruvate <=> L-Phenylalanine. L-Phenylalanine + 2-Oxoglutarate <=> Phenylpyruvate + L-Glutamate (R00694, EC 2.6.1.9). Catalysed by histidinol-phosphate aminotransferase: H0P51_03590, H0P51_12980, H0P51_17215, H0P51_27235.

[Reaction sequence 76]
1) Chorismate <=> Prephenate. Reaction R01715 (H0P51_15055, H0P51_23395), as in step 1 of reaction sequence 75.
2) Prephenate <=> 3-(4-Hydroxyphenyl)pyruvate. Prephenate + NAD+ <=> 3-(4-Hydroxyphenyl)pyruvate + CO2 + NADH + H+ (R01728, EC 1.3.1.12). Catalysed by prephenate dehydrogenase: H0P51_27110.
3) 3-(4-Hydroxyphenyl)pyruvate <=> L-Tyrosine. L-Tyrosine + 2-Oxoglutarate <=> 3-(4-Hydroxyphenyl)pyruvate + L-Glutamate (R00734, EC 2.6.1.9). Catalysed by histidinol-phosphate aminotransferase: H0P51_03590, H0P51_12980, H0P51_17215, H0P51_27235.

[Reaction sequence 77 (genes listed for only part of it)]
1) Tetrahydrofolate <=> 5,10-Methylenetetrahydrofolate. 5,10-Methylenetetrahydrofolate + Glycine + H2O <=> Tetrahydrofolate + L-Serine (R00945, EC 2.1.2.1). Catalysed by glycine hydroxymethyltransferase: H0P51_22300.
2) 5,10-Methylenetetrahydrofolate <=> 5,10-Methenyltetrahydrofolate. 5,10-Methylenetetrahydrofolate + NADP+ <=> 5,10-Methenyltetrahydrofolate + NADPH (R01220, EC 1.5.1.5). Catalysed by methylenetetrahydrofolate dehydrogenase (NADP+) / methenyltetrahydrofolate cyclohydrolase: H0P51_05840.
3) 5,10-Methenyltetrahydrofolate <=> 10-Formyltetrahydrofolate. 5,10-Methenyltetrahydrofolate + H2O <=> 10-Formyltetrahydrofolate + H+ (R01655, EC 3.5.4.9). Catalysed by methylenetetrahydrofolate dehydrogenase (NADP+) / methenyltetrahydrofolate cyclohydrolase: H0P51_05840.
4) 10-Formyltetrahydrofolate <=> Tetrahydrofolate. Reaction R00943. No gene is listed for this step.

[Reaction sequence 78 (genes listed for only part of it)]
1) Pyruvate <=> (R)-2-Methylmalate. Reaction R07399. No gene is listed for this step.
2) (R)-2-Methylmalate <=> 2-Methylmaleate. (R)-2-Methylmalate <=> 2-Methylmaleate + H2O (R03896, EC 4.2.1.35). Catalysed by 3-isopropylmalate/(R)-2-methylmalate dehydratase large subunit: leuC; 3-isopropylmalate/(R)-2-methylmalate dehydratase small subunit: leuD.
3) 2-Methylmaleate <=> D-erythro-3-Methylmalate. 2-Methylmaleate + H2O <=> D-erythro-3-Methylmalate (R03898, EC 4.2.1.35). Catalysed by 3-isopropylmalate/(R)-2-methylmalate dehydratase large subunit: leuC; 3-isopropylmalate/(R)-2-methylmalate dehydratase small subunit: leuD.
4) D-erythro-3-Methylmalate <=> 2-Oxobutanoate. 2-Oxobutanoate + CO2 + NADH + H+ <=> D-erythro-3-Methylmalate + NAD+ (R00994, EC 1.1.1.85). Catalysed by 3-isopropylmalate dehydrogenase: H0P51_09415.

[Reaction sequence 79 (genes listed for only part of it)]
1) Cyclohexane-1-carboxylate <=> Cyclohexane-1-carbonyl-CoA. Cyclohexane-1-carboxylate + CoA + ATP <=> Cyclohexane-1-carbonyl-CoA + AMP + Diphosphate (R05620, EC 6.2.1.-). Catalysed by cyclohexanecarboxylate-CoA ligase: H0P51_09635.
2) Cyclohexane-1-carbonyl-CoA <=> Cyclohex-1-ene-1-carbonyl-CoA. Reaction R05619. No gene is listed for this step.
3) Cyclohex-1-ene-1-carbonyl-CoA <=> 2-Hydroxycyclohexane-1-carbonyl-CoA. Reaction R05600. No gene is listed for this step.
4) 2-Hydroxycyclohexane-1-carbonyl-CoA <=> 2-Oxocyclohexane-1-carbonyl-CoA. 2-Hydroxycyclohexane-1-carbonyl-CoA + NAD+ <=> 2-Oxocyclohexane-1-carbonyl-CoA + NADH + H+ (R05582, EC 1.1.1.-). Catalysed by 2-hydroxycyclohexanecarboxyl-CoA dehydrogenase: H0P51_24155, H0P51_26885, H0P51_27790.
5) 2-Oxocyclohexane-1-carbonyl-CoA <=> Pimeloyl-CoA. 2-Oxocyclohexane-1-carbonyl-CoA + H2O <=> Pimeloyl-CoA (R05592, EC 3.1.2.-). Catalysed by 2-ketocyclohexanecarboxyl-CoA hydrolase: H0P51_27820.

[Reaction sequence 80]
1) Carbazole => 2'-Aminobiphenyl-2,3-diol. Carbazole + Oxygen + NADH + H+ <=> 2'-Aminobiphenyl-2,3-diol + NAD+ (R05414, EC 1.14.12.22). Catalysed by carbazole 1,9a-dioxygenase: H0P51_02500. Alternatively: Carbazole + NADPH + H+ + Oxygen <=> 2'-Aminobiphenyl-2,3-diol + NADP+ (R09512, EC 1.14.12.22). Catalysed by carbazole 1,9a-dioxygenase: H0P51_02500.
2) 2'-Aminobiphenyl-2,3-diol <=> 2-Hydroxy-6-oxo-(2'-aminophenyl)-hexa-2,4-dienoate. 2'-Aminobiphenyl-2,3-diol + Oxygen <=> 2-Hydroxy-6-oxo-(2'-aminophenyl)-hexa-2,4-dienoate (R05415, EC 1.13.11.-). Catalysed by 2'-aminobiphenyl-2,3-diol 1,2-dioxygenase, large subunit: H0P51_02435.
3) 2-Hydroxy-6-oxo-(2'-aminophenyl)-hexa-2,4-dienoate <=> 2-Hydroxy-2,4-pentadienoate + Anthranilate. 2-Hydroxy-6-oxo-(2'-aminophenyl)-hexa-2,4-dienoate + H2O <=> 2-Hydroxy-2,4-pentadienoate + Anthranilate (R05365, EC 3.7.1.13). Catalysed by 2-hydroxy-6-oxo-6-(2'-aminophenyl)hexa-2,4-dienoate hydrolase: H0P51_02425.

[Reaction sequence 81 (genes listed for only part of it)]
1) 5-(2-Hydroxyethyl)-4-methylthiazole <=> 4-Methyl-5-(2-phosphooxyethyl)thiazole. Reaction R04448. No gene is listed for this step.
2) New starting compound: 4-Amino-5-hydroxymethyl-2-methylpyrimidine <=> 4-Amino-2-methyl-5-(phosphooxymethyl)pyrimidine. ATP + 4-Amino-5-hydroxymethyl-2-methylpyrimidine <=> ADP + 4-Amino-2-methyl-5-(phosphooxymethyl)pyrimidine (R03471, EC 2.7.1.49). Catalysed by hydroxymethylpyrimidine/phosphomethylpyrimidine kinase: thiD.
3) 4-Amino-2-methyl-5-(phosphooxymethyl)pyrimidine <=> 4-Amino-5-hydroxymethyl-2-methylpyrimidine diphosphate. Reaction R04509 (thiD), as in step 7 of reaction sequence 71.
4) 4-Amino-5-hydroxymethyl-2-methylpyrimidine diphosphate + 4-Methyl-5-(2-phosphooxyethyl)thiazole <=> Thiamin monophosphate. 4-Amino-5-hydroxymethyl-2-methylpyrimidine diphosphate + 4-Methyl-5-(2-phosphooxyethyl)thiazole <=> Diphosphate + Thiamin monophosphate (R03223, EC 2.5.1.3). Catalysed by thiamine-phosphate pyrophosphorylase: H0P51_03705.

[Reaction sequence 82 (genes listed for only part of it)]
1) L-Arginine <=> Agmatine. L-Arginine <=> Agmatine + CO2 (R00566, EC 4.1.1.19). Catalysed by arginine decarboxylase: H0P51_16150.
2) Agmatine <=> Putrescine. Reaction R01157. No gene is listed for this step.
3) New starting compound: S-Adenosyl-L-methionine <=> S-Adenosylmethioninamine. Reaction R00178. No gene is listed for this step.
4) S-Adenosylmethioninamine + Putrescine <=> Spermidine. S-Adenosylmethioninamine + Putrescine <=> 5'-Methylthioadenosine + Spermidine (R01920, EC 2.5.1.16). Catalysed by spermidine synthase: H0P51_27505.

[Reaction sequence 83 (genes listed for only part of it)]
1) Putrescine <=> N-Acetylputrescine. Reaction R01156. No gene is listed for this step.
2) N-Acetylputrescine <=> N4-Acetylaminobutanal. N-Acetylputrescine + H2O + Oxygen <=> N4-Acetylaminobutanal + Ammonia + Hydrogen peroxide (R04025, EC 1.4.3.4). Catalysed by monoamine oxidase: H0P51_07015, H0P51_22105, H0P51_27005.
3) N4-Acetylaminobutanal <=> 4-Acetamidobutanoate. N4-Acetylaminobutanal + NAD+ + H2O <=> 4-Acetamidobutanoate + NADH + H+ (R05050, EC 1.2.1.3). Catalysed by aldehyde dehydrogenase (NAD+): H0P51_01890, H0P51_02700, H0P51_07370, H0P51_09600, H0P51_13710, H0P51_14010, H0P51_19600, H0P51_21470, H0P51_21975, H0P51_23240, H0P51_25135.
4) 4-Acetamidobutanoate <=> 4-Aminobutanoate. Reaction R01987. No gene is listed for this step.

[Reaction sequence 84]
1) Starch <=> D-Glucose 1-phosphate. Starch + Orthophosphate <=> Amylose + D-Glucose 1-phosphate (R02111, EC 2.4.1.1). Catalysed by glycogen phosphorylase: H0P51_08690, glgP (H0P51_20295); 4-alpha-glucanotransferase: malQ (H0P51_14500).
2) D-Glucose 1-phosphate <=> D-Glucose 6-phosphate (R08639, EC 5.4.2.2). Catalysed by phosphoglucomutase: H0P51_08030.

[Reaction sequence 85 (genes listed for only part of it)]
1) GMP <=> Guanosine. Reaction R01227. No gene is listed for this step.
2) Guanosine <=> Guanine. Guanosine + Orthophosphate <=> Guanine + alpha-D-Ribose 1-phosphate (R02147, EC 2.4.2.1). Catalysed by purine-nucleoside phosphorylase: H0P51_06060; purine-nucleoside/S-methyl-5'-thioadenosine phosphorylase / adenosine deaminase: pgeF (H0P51_16795).
3) Guanine <=> Xanthine. Guanine + H2O <=> Xanthine + Ammonia (R01676, EC 3.5.4.3). Catalysed by guanine deaminase: H0P51_03200.
4) Xanthine <=> Urate. Reaction R02103 or R02107. No gene is listed for this step.

[Reaction sequence 86 (genes listed for only part of it)]
1) D-Glucose 1-phosphate <=> CDP-glucose. CTP + D-Glucose 1-phosphate <=> Diphosphate + CDP-glucose (R00956, EC 2.7.7.33). Catalysed by glucose-1-phosphate cytidylyltransferase: rfbF (H0P51_01975), H0P51_22950.
2) CDP-glucose <=> CDP-4-dehydro-6-deoxy-D-glucose. CDP-glucose <=> CDP-4-dehydro-6-deoxy-D-glucose + H2O (R02426, EC 4.2.1.45). Catalysed by CDP-glucose 4,6-dehydratase: rfbG (H0P51_12495).
3) CDP-4-dehydro-6-deoxy-D-glucose <=> CDP-4-dehydro-3,6-dideoxy-D-glucose. Reaction R03391 or R03392. No gene is listed for this step.
4) CDP-4-dehydro-3,6-dideoxy-D-glucose <=> CDP-abequose. Reaction R08711. No gene is listed for this step.

[Further reactions]
  (25R)-3alpha,7alpha,12alpha-Trihydroxy-5beta-cholestan-26-oyl-CoA <=> (25S)-3alpha,7alpha,12alpha-Trihydroxy-5beta-cholestan-26-oyl-CoA (R08734, EC 5.1.99.4). Catalysed by alpha-methylacyl-CoA racemase: H0P51_21760, H0P51_23985.
  (25R)-3alpha,7alpha-Dihydroxy-5beta-cholestanoyl-CoA <=> (25S)-3alpha,7alpha-Dihydroxy-5beta-cholestanoyl-CoA (R08739, EC 5.1.99.4). Catalysed by alpha-methylacyl-CoA racemase: H0P51_21760, H0P51_23985.
  Obtusifoliol <=> 4alpha-Methyl-5alpha-ergosta-8,14,24(28)-trien-3beta-ol. Obtusifoliol + 3 [Reduced NADPH---hemoprotein reductase] + 3 Oxygen <=> 4alpha-Methyl-5alpha-ergosta-8,14,24(28)-trien-3beta-ol + Formate + 3 [Oxidized NADPH---hemoprotein reductase] + 4 H2O (R05731, EC 1.14.14.154). Catalysed by sterol 14alpha-demethylase: H0P51_25155.
  3-Hydroxypropionyl-CoA <=> Propenoyl-CoA. 3-Hydroxypropionyl-CoA <=> Propenoyl-CoA + H2O (R03045, EC 4.2.1.17). Catalysed by enoyl-CoA hydratase: H0P51_09075, H0P51_12350, H0P51_22410; 3-hydroxyacyl-CoA dehydrogenase / enoyl-CoA hydratase / 3-hydroxybutyryl-CoA epimerase: H0P51_23960.
  2-Methylfumaryl-CoA <=> 3-Methylfumaryl-CoA (R09283, EC 5.4.1.3). Catalysed by 2-methylfumaryl-CoA isomerase: H0P51_20175.
  Lanosterol <=> 4,4-Dimethyl-5alpha-cholesta-8,14,24-trien-3beta-ol. Lanosterol + 3 [Reduced NADPH---hemoprotein reductase] + 3 Oxygen <=> 4,4-Dimethyl-5alpha-cholesta-8,14,24-trien-3beta-ol + Formate + 3 [Oxidized NADPH---hemoprotein reductase] + 4 H2O (R05640, EC 1.14.14.154). Catalysed by sterol 14alpha-demethylase: H0P51_25155.
  2-Hydroxymuconate semialdehyde <=> 2-Hydroxy-2,4-pentadienoate. 2-Hydroxy-2,4-pentadienoate + Formate <=> 2-Hydroxymuconate semialdehyde + H2O (R02604, EC 3.7.1.9). Catalysed by 2-hydroxymuconate-semialdehyde hydrolase: H0P51_00410.
  2-Hydroxy-5-methyl-cis,cis-muconic semialdehyde <=> 2-Hydroxy-cis-hex-2,4-dienoate. 2-Hydroxy-5-methyl-cis,cis-muconic semialdehyde + H2O <=> Formate + 2-Hydroxy-cis-hex-2,4-dienoate (R05865, EC 3.7.1.9). Catalysed by 2-hydroxymuconate-semialdehyde hydrolase: H0P51_00410.
  OPC8-CoA <=> trans-2-Enoyl-OPC8-CoA. OPC8-CoA + FAD <=> trans-2-Enoyl-OPC8-CoA + FADH2 (R07888, EC 1.3.3.6). Catalysed by acyl-CoA oxidase: H0P51_18255.

This pathway is Metabolic pathways - Mycobacterium vicinigordonae.
KEGG pathway mgor01100
